Phenylalanine, tyrosine and tryptophan biosynthesis in Weissella koreensis KACC 15510
Subsystem of KBase model GCF_000219805.1, a genome-scale metabolic model of Weissella koreensis KACC 15510. It holds 11 reactions.
The model file names no subsystems; reactions are grouped by the subsystem or pathway that their identifiers have in BiGG, VMH, KEGG or MetaCyc, so a group may be only a fragment of its pathway.

1. N-(5-Phospho-D-ribosyl)anthranilate:pyrophosphate phosphoribosyl-transferase (rxn00791_c0), EC 2.4.2.18
   Anthranilate + PRPP -> PPi + H+ + N-5-phosphoribosyl-anthranilate  (cytosol)
   KEGG R01073

2. N-(5-Phospho-beta-D-ribosyl)anthranilate ketol-isomerase (rxn02508_c0), EC 5.3.1.24
   N-5-phosphoribosyl-anthranilate -> 1-(2-carboxyphenylamino)-1-deoxyribulose 5-phosphate  (cytosol)
   KEGG R03509

3. 1-(2-Carboxyphenylamino)-1-deoxy-D-ribulose-5-phosphate carboxy-lyase(cyclizing) (rxn02507_c0), EC 4.1.1.48
   H+ + 1-(2-carboxyphenylamino)-1-deoxyribulose 5-phosphate -> H2O + CO2 + Indoleglycerol phosphate  (cytosol)
   KEGG R03508

4. Phosphoenolpyruvate:D-erythrose-4-phosphate C-(1-carboxyvinyl)transferase (phosphate hydrolysing, 2-carboxy-2-oxoethyl-forming) (rxn01332_c0), EC 2.5.1.54, 4.1.2.15
   H2O + Phosphoenolpyruvate + D-Erythrose4-phosphate -> Phosphate + DAHP  (cytosol)
   KEGG R01826

5. 2-Dehydro-3-deoxy-D-arabino-heptonate 7-phosphate phosphate-lyase (cyclyzing) (rxn02212_c0), EC 4.2.3.4
   DAHP -> Phosphate + 5-Dehydroquinate  (cytosol)
   KEGG R03083

6. 3-Dehydroquinate hydro-lyase (rxn02213_c0), EC 4.2.1.10
   5-Dehydroquinate -> H2O + 3-Dehydroshikimate  (cytosol)
   KEGG R03084

7. 3-Dehydroshikimate hydro-lyase (rxn01188_c0), EC 4.2.1.118
   3-Dehydroshikimate -> H2O + Protocatechuate  (cytosol)
   KEGG R01627

8. Shikimate:NADP+ 3-oxidoreductase (rxn01740_c0), EC 1.1.1.25, 1.1.1.282
   NADPH + H+ + 3-Dehydroshikimate -> NADP + Shikimate  (cytosol)
   KEGG R02413

9. ATP:shikimate 3-phosphotransferase (rxn01739_c0), EC 2.7.1.71
   ATP + Shikimate -> ADP + H+ + 3-phosphoshikimate  (cytosol)
   KEGG R02412

10. Phosphoenolpyruvate:3-phosphoshikimate 5-O-(1-carboxyvinyl)-transferase (rxn02476_c0), EC 2.5.1.19
   Phosphoenolpyruvate + 3-phosphoshikimate -> Phosphate + 5-O--1-Carboxyvinyl-3-phosphoshikimate  (cytosol)
   KEGG R03460

11. 5-O-(1-Carboxyvinyl)-3-phosphoshikimate phosphate-lyase (chorismate-forming) (rxn01255_c0), EC 4.2.3.5
   5-O--1-Carboxyvinyl-3-phosphoshikimate -> Phosphate + Chorismate  (cytosol)
   KEGG R01714